One subsystem of AGORA2 Streptococcus agalactiae FSL S3 023, a genome-scale metabolic model of Streptococcus agalactiae FSL S3 023, version 2.01: 29 reactions and 28 genes.

1. 4-amino-4-deoxychorismate synthase, EC 2.6.1.85
   chorismate + L-glutamine → 4-amino-4-deoxychorismate + L-glutamate  (cytosol)
   Genes: 1154794.3.456_21.peg or 1154794.3.884_22.peg

2. 4-aminobenzoate synthase, EC 4.1.3.38
   4-amino-4-deoxychorismate → 4-Aminobenzoate + H+ + Pyruvate  (cytosol)
   Genes: 1154794.3.884_22.peg

3. dihydropteroate synthase, EC 2.5.1.15
   2-Amino-4-hydroxy-6-hydroxymethyl-7,8-dihydropteridine + 4-Aminobenzoate → Dihydropteroate + H2O  (cytosol)
   Genes: (SAG0036_RS111335 or folP [WP_000690157.1]) or WP_000772013.1

4. dihydrofolate synthase, EC 6.3.2.12
   ATP + Dihydropteroate + L-glutamate → ADP + 7,8-Dihydrofolate + H+ + phosphate  (cytosol)
   Genes: 1154794.3.1904_11_19.peg

5. dihydrofolate reductase, EC 1.5.1.3
   7,8-Dihydrofolate + NADP+ ⇌ Folate + NADPH  (cytosol)
   Genes: WP_000358401.1 or QOR44_RS06445 [WP_000166043.1] or SAG0036_RS114305

6. Dihydrofolate Reductase, EC 1.5.1.3
   7,8-Dihydrofolate + H+ + NADPH ⇌ NADP+ + 5,6,7,8-Tetrahydrofolate  (cytosol)
   Genes: 1154794.3.1273_12.peg

7. 5-Formyltetrahydrofolate:L-glutamate N-formiminotransferase
   5-formyltetrahydrofolate(2-) + L-glutamate ⇌ H+ + N-Formyl-L-glutamate + 5,6,7,8-Tetrahydrofolate  (cytosol)
   Genes: SAG0036_RS117070 or fmt [WP_000163893.1]

8. TetrahydrofolateL-glutamate gamma-ligase (ADP-forming), EC 6.3.2.17
   ATP + L-glutamate + 5,6,7,8-Tetrahydrofolate → ADP + H+ + phosphate + Tetrahydrofolyl-[Glu](2)  (cytosol)
   Genes: 1154794.3.1904_11_19.peg

9. Formate-Tetrahydrofolate Ligase, EC 6.3.2.17
   ATP + Formate + 5,6,7,8-Tetrahydrofolate → 10-Formyltetrahydrofolate + ADP + phosphate  (cytosol)
   Genes: WP_000845314.1 or SAG0036_RS111620

10. Folylpolyglutamate Synthetase (10Fthf), EC 6.3.2.17
   10-Formyltetrahydrofolate + ATP + 4 L-glutamate → 10-formyltetrahydrofolate-[Glu](5) + ADP + 3 H2O + H+ + phosphate  (cytosol)
   Genes: SAG0036_RS111325 and (SAG0036_RS111325 or WP_000222113.1)

11. Methenyltetrahydrofolate Cyclohydrolase, EC 3.5.4.9
   H2O + 5,10-Methenyltetrahydrofolate ⇌ 10-Formyltetrahydrofolate + H+  (cytosol)
   Genes: (SAG0036_RS111620 or WP_000845314.1) or (SAG0036_RS118440 and SAG0036_RS118440)

12. Glutamate formiminotransferase (EC 2.1.2.5) @ Glutamate formyltransferase
   5-Formiminotetrahydrofolate + L-glutamate ⇌ N-Formimidoyl-L-glutamate + H+ + 5,6,7,8-Tetrahydrofolate  (cytosol)
   Genes: SAG0036_RS117070 or fmt [WP_000163893.1]

13. Glycine Cleavage System, EC 2.1.2.10
   Glycine + NAD+ + 5,6,7,8-Tetrahydrofolate → CO2 + 5,10-Methylenetetrahydrofolate + NADH + Ammonium  (cytosol)
   Genes: WP_000685109.1 or SAG0036_RS120185

14. methylenetetrahydrofolate reductase NADPH2, EC 1.5.1.20
   5-Methyltetrahydrofolate + NADP+ ⇌ 2 H+ + 5,10-Methylenetetrahydrofolate + NADPH  (cytosol)
   Genes: SAG0036_RS112450

15. Methylenetetrahydrofolate Dehydrogenase (NADP), EC 1.5.1.5
   5,10-Methylenetetrahydrofolate + NADP+ ⇌ 5,10-Methenyltetrahydrofolate + NADPH  (cytosol)
   Genes: SAG0036_RS118440 and SAG0036_RS118440

16. aminomethyltransferase
   5-formyltetrahydrofolate(2-) + H+ ⇌ H2O + 5,10-Methenyltetrahydrofolate  (cytosol)
   Genes: WP_000685109.1 or SAG0036_RS120185

17. rxn03005
   N2-Formyl-N1-(5-phospho-D-ribosyl)glycinamide + 2 H+ + 5,6,7,8-Tetrahydrofolate ⇌ N1-(5-Phospho-D-ribosyl)glycinamide + H2O + 5,10-Methenyltetrahydrofolate  (cytosol)
   Genes: SAG0036_RS120185 or WP_000685109.1

18. dihydropteroate synthase, EC 2.5.1.15
   2-Amino-4-hydroxy-6-hydroxymethyl-7,8-dihydropteridine diphosphate + 4-Aminobenzoate → Dihydropteroate + Diphosphate  (cytosol)
   Genes: 1154794.3.1902.peg

19. alkaline phosphatase (Dihydroneopterin), EC 3.1.3.1
   7,8-dihydroneopterin 3-triphosphate(4-) + 3 H2O → Dihydroneopterin + 2 H+ + 3 phosphate  (cytosol)
   Genes: QOR44_RS06790 [WP_000721261.1]

20. dihydroneopterin aldolase, EC 4.1.2.25
   Dihydroneopterin → 2-Amino-4-hydroxy-6-hydroxymethyl-7,8-dihydropteridine + glycolaldehyde  (cytosol)
   Genes: 1154794.3.1901_7.peg

21. 2-amino-4-hydroxy-6-hydroxymethyldihydropteridine diphosphokinase, EC 2.7.6.3
   2-Amino-4-hydroxy-6-hydroxymethyl-7,8-dihydropteridine + ATP → 2-Amino-4-hydroxy-6-hydroxymethyl-7,8-dihydropteridine diphosphate + AMP + H+  (cytosol)
   Genes: 1154794.3.1900.peg

22. Meso-diaminopimelate D-dehydrogenase, EC 1.4.1.16
   meso-2,6-Diaminoheptanedioate + H2O + NADP+ ⇌ H+ + L-2-Amino-6-oxopimelate + NADPH + Ammonium  (cytosol)
   Genes: WP_000200448.1

23. Dihydroneopterin triphosphate pyrophosphatase, EC 3.6.1.-
   7,8-dihydroneopterin 3-triphosphate(4-) + H2O → Dihydroneopterin monophosphate + H+ + Diphosphate  (cytosol)

24. Dihydroneopterin monophosphate dephosphorylase, EC 3.6.1.-
   Dihydroneopterin monophosphate + H2O → Dihydroneopterin + phosphate  (cytosol)

25. 5-Formethyltetrahydrofolate Cyclo-Ligase, EC 6.3.3.2
   5-formyltetrahydrofolate(2-) + ATP → ADP + 5,10-Methenyltetrahydrofolate + phosphate  (cytosol)
   Genes: SAG0036_RS117225 or QOR44_RS02240 [WP_000412414.1]

26. GTP 7, 8-8, 9-Dihydrolase, EC 3.5.4.16
   GTP + H2O → Formamidopyrimidine nucleoside triphosphate  (cytosol)
   Genes: SAG0036_RS111330

27. Formamidopyrimidine Nucleoside Triphosphate 7, 8-8, 9-Dihydrolase, EC 3.5.4.16
   Formamidopyrimidine nucleoside triphosphate + H2O → 2,5-Diaminopyrimidine nucleoside triphosphate + Formate + H+  (cytosol)
   Genes: SAG0036_RS111330

28. GTP 7, 8-8, 9-Dihydrolase, EC 3.5.4.16
   2,5-Diaminopyrimidine nucleoside triphosphate → 2,5-Diamino-6-(5-triphosphoryl-3,4-trihydroxy-2-oxopentyl)- amino-4-oxopyrimidine  (cytosol)
   Genes: SAG0036_RS111330

29. 2-Amino-4-Hydroxy-6- (Erythro-1, 2, 3-Trihydroxypropyl) Dihydropteridine Triphosphate 7, 8-8, 9-Dihydrolase, EC 3.5.4.16
   7,8-dihydroneopterin 3-triphosphate(4-) + H2O → 2,5-Diamino-6-(5-triphosphoryl-3,4-trihydroxy-2-oxopentyl)- amino-4-oxopyrimidine  (cytosol)
   Genes: SAG0036_RS111330

Subsystem: Folate metabolism